One subsystem of 241209_NGAM_coef_update_GAM (AzizBenA/iABA974_SoF1_GEM), a genome-scale metabolic model of an organism or community that the file does not name: 11 reactions and 7 genes.
The model file names no subsystems; reactions are grouped by the subsystem or pathway that their identifiers have in BiGG, VMH, KEGG or MetaCyc, so a group may be only a fragment of its pathway.

1. 3-deoxy -D-manno-octulosonic -acid 8-phosphate synthase, EC 2.5.1.55
   D-Arabinose 5-phosphate + H2O + Phosphoenolpyruvate -> 3-Deoxy-D-manno-octulosonate 8-phosphate + Phosphate  (cytosol)
   Genes: AAFOLC_16420
   Rhea 14053, 14054; KEGG R03254; MetaNetX MNXR141202

2. 3-deoxy-manno-octulosonate-8-phosphatase, EC 3.1.3.45
   H2O + 3-Deoxy-D-manno-octulosonate 8-phosphate -> 3-Deoxy-D-manno-2-octulosonate + Phosphate  (cytosol)
   Rhea 11500, 11501; MetaNetX MNXR141191

3. 3-deoxy-manno-octulosonate cytidylyltransferase, EC 2.7.7.38
   CTP + 3-Deoxy-D-manno-2-octulosonate -> CMP-3-deoxy-D-manno-octulosonate + Diphosphate  (cytosol)
   Genes: AAFOLC_16425
   Rhea 23448, 23449; MetaNetX MNXR100932

4. 3-deoxy-D-manno-octulosonic acid transferase, EC 2.4.99.12
   CMP-3-deoxy-D-manno-octulosonate + 2,3,2'3'-Tetrakis(beta-hydroxymyristoyl)-D-glucosaminyl-1,6-beta-D-glucosamine 1,4'-bisphosphate -> CMP + H+ + KDO-lipid IV(A)  (cytosol)
   Genes: AAFOLC_08300
   Rhea 28066, 28067; KEGG R04658; MetaNetX MNXR101683

5. 3-deoxy-D-manno-octulosonic acid transferase, EC 2.4.99.13
   CMP-3-deoxy-D-manno-octulosonate + KDO-lipid IV(A) -> CMP + H+ + KDO(2)-lipid IV(A)  (cytosol)
   Genes: AAFOLC_08300
   Rhea 28062, 28063; KEGG R05074, R06285; MetaNetX MNXR101684

6. UDP-N-acetylglucosamine acyltransferase, EC 2.3.1.129
   (R)-3-Hydroxytetradecanoyl-[acyl-carrier protein] + UDP-N-acetyl-D-glucosamine <-> Acyl carrier protein + UDP-3-O-(3-hydroxytetradecanoyl)-N-acetylglucosamine  (cytosol)
   Genes: AAFOLC_15760
   KEGG R04567; MetaNetX MNXR105028

7. UDP-3-O-acetylglucosamine deacetylase, EC 3.5.1.108
   H2O + UDP-3-O-(3-hydroxytetradecanoyl)-N-acetylglucosamine -> Acetate + UDP-3-O-(3-hydroxytetradecanoyl)-D-glucosamine  (cytosol)
   Genes: AAFOLC_22430
   Rhea 25209, 25210; KEGG R04587; MetaNetX MNXR105110

8. UDP-3-O-(3-hydroxymyristoyl)glucosamine acyltransferase, EC 2.3.1.191
   (R)-3-Hydroxytetradecanoyl-[acyl-carrier protein] + UDP-3-O-(3-hydroxytetradecanoyl)-D-glucosamine -> Acyl carrier protein + H+ + UDP-2,3-bis(3-hydroxytetradecanoyl)glucosamine  (cytosol)
   Genes: AAFOLC_15770
   KEGG R04550; MetaNetX MNXR105007

9. Lipid A disaccaride synthase, EC 2.4.1.182
   2,3-Bis(3-hydroxytetradecanoyl)-beta-D-glucosaminyl 1-phosphate + UDP-2,3-bis(3-hydroxytetradecanoyl)glucosamine -> H+ + Lipid A Disaccharide + UDP  (cytosol)
   Rhea 22668, 22669; KEGG R04606; MetaNetX MNXR101119

10. Tetraacyldisaccharide 4'kinase, EC 2.7.1.130
   ATP + Lipid A Disaccharide -> ADP + H+ + 2,3,2'3'-Tetrakis(beta-hydroxymyristoyl)-D-glucosaminyl-1,6-beta-D-glucosamine 1,4'-bisphosphate  (cytosol)
   Genes: AAFOLC_08295
   Rhea 20700, 20701; KEGG R04657; MetaNetX MNXR104762

11. UDP-sugar hydrolase, EC 3.6.1.54
   H2O + UDP-2,3-bis(3-hydroxytetradecanoyl)glucosamine -> 2 H+ + 2,3-Bis(3-hydroxytetradecanoyl)-beta-D-glucosaminyl 1-phosphate + UMP  (cytosol)
   Rhea 25213, 25214; KEGG R04549; MetaNetX MNXR105170

Genes: AAFOLC_16425, AAFOLC_16420, AAFOLC_08300, AAFOLC_08295, AAFOLC_15770, AAFOLC_15760, AAFOLC_22430

Subsystem: Lipopolysaccharide Biosynthesis / Recycling